Lactobacillus plantarum strain FlyG8.1.1 (Tjmoutinho/Lactobacillus): Reactions with no subsystem (part 1 of 2)
Organism: Lactiplantibacillus plantarum
288 reactions and 256 genes.

1. N-Acyl-L-aspartate amidohydrolase, EC 3.5.1.15
   H2O + N-Acyl-L-aspartate <=> L-Aspartate + Carboxylic acid  (cytosol)
   Genes: 1590_._604_._peg_._2012

2. aminopeptidase, EC 3.4.13.18
   H2O + gly-asp-L <=> Glycine + L-Aspartate  (cytosol)
   Genes: 1590_._604_._peg_._1543 or 1590_._604_._peg_._283

3. Gly-Phe aminopeptidase, EC 3.4.11.2
   H2O + Gly-Phe <=> Glycine + L-Phenylalanine  (cytosol)
   Genes: 1590_._604_._peg_._1543 or 1590_._604_._peg_._283

4. aminopeptidase, EC 3.4.13.18
   H2O + L-alanylglycine <=> Glycine + L-Alanine  (cytosol)
   Genes: 1590_._604_._peg_._1543 or 1590_._604_._peg_._283

5. Gly-Try aminopeptidase, EC 3.4.11.2
   H2O + Gly-Tyr <=> Glycine + L-Tyrosine  (cytosol)
   Genes: 1590_._604_._peg_._1543 or 1590_._604_._peg_._283

6. aminopeptidase, EC 3.4.13.18
   H2O + Gly-Gln <=> Glycine + L-Glutamine  (cytosol)
   Genes: 1590_._604_._peg_._1543 or 1590_._604_._peg_._283

7. Gly-Cys aminopeptidase, EC 3.4.11.2
   H2O + Gly-Cys <=> Glycine + L-Cysteine  (cytosol)
   Genes: 1590_._604_._peg_._1543 or 1590_._604_._peg_._283

8. methionyl aminopeptidase
   H2O + gly-glu-L <=> L-Glutamate + Glycine  (cytosol)
   Genes: 1590_._604_._peg_._1543 or 1590_._604_._peg_._283

9. 10-Formyltetrahydrofolate:L-glutamate ligase (ADP-forming), EC 6.3.2.12, 6.3.2.17
   ATP + L-Glutamate + 10-Formyltetrahydrofolate => ADP + Phosphate + H+ + 10-Formyl-THF-L-glutamate  (cytosol)
   Genes: (1590_._604_._peg_._439 or 1590_._604_._peg_._804) and (1590_._604_._peg_._439 or 1590_._604_._peg_._804)

10. methionyl aminopeptidase
   H2O + ala-L-glu-L <=> L-Glutamate + L-Alanine  (cytosol)
   Genes: 1590_._604_._peg_._1543 or 1590_._604_._peg_._283

11. 4-Hydroxy-L-glutamate:2-oxoglutarate aminotransferase, EC 2.6.1.23
   2-Oxoglutarate + 4-Hydroxy-L-glutamate <=> L-Glutamate + 4-Hydroxy-2-oxoglutarate  (cytosol)
   Genes: 1590_._604_._peg_._1307 or 1590_._604_._peg_._143 or 1590_._604_._peg_._2788 or 1590_._604_._peg_._3171 or 1590_._604_._peg_._3172 or 1590_._604_._peg_._333 or 1590_._604_._peg_._335

12. ATP:L-glutamate 1-phosphotransferase, EC 2.7.2.13
   ATP + L-Glutamate + H+ <=> ADP + L-Glutamyl 1-phosphate  (cytosol)
   Genes: 1590_._604_._peg_._619

13. GramPositiveBiomass auto biomass
   41.2914 ATP + 0.00793966 NAD + 0.00793966 NADP + 0.00793966 CoA + 0.00793966 FAD + 0.00793966 Pyridoxal phosphate + 0.00793966 S-Adenosyl-L-methionine + 0.261005 L-Glutamate + 0.00793966 Heme + 0.00793966 Mn2+ + 0.409331 Glycine + 0.00793966 Zn2+ + 0.267561 L-Alanine + 0.0424026 GTP + 0.323695 L-Lysine + 0.148326 L-Aspartate + 0.00793966 GSH + 0.00793966 Sulfate + 0.193398 L-Arginine + 0.0261242 CTP + 0.261005 L-Glutamine + 0.216753 L-Serine + 0.00793966 TPP + 0.00793966 Cu2+ + 0.113498 L-Methionine + 0.0282247 UTP + 0.00793966 Ca2+ + 0.0544956 L-Tryptophan + 0.176189 L-Phenylalanine + 41.257 H+ + 0.11104 L-Tyrosine + 0.056954 L-Cysteine + 0.00793966 Tetrahydrofolate + 0.00793966 Cl- + 0.34746 L-Leucine + 0.0149236 dATP + 0.00793966 Putrescine + 0.0819482 L-Histidine + 0.161028 L-Proline + 0.148326 L-Asparagine + 0.00793966 Co2+ + 0.307716 L-Valine + 0.186842 L-Threonine + 0.00793966 Calomide + 0.00793966 10-Formyltetrahydrofolate + 0.00793966 K+ + 0.00793966 Riboflavin + 0.0119513 dGTP + 0.00793966 Mg + 0.00793966 Spermidine + 0.270429 L-Isoleucine + 0.00793966 5-Methyltetrahydrofolate + 0.0119513 dCTP + 0.0149236 TTP + 0.00793966 Siroheme + 0.00180606 Bactoprenyl diphosphate + 0.00793966 Fe2+ + 0.00793966 fe3 + 0.00180606 tcam + 0.00793966 ACP + 0.00793966 2-Demethylmenaquinone 8 + 0.00793966 Menaquinone 8 + 0.00858713 phosphatidylethanolamine dioctadecanoyl + 0.00858713 Phosphatidylglycerol dioctadecanoyl + 0.00793966 Ubiquinone-8 + 0.00180606 Peptidoglycan polymer (n subunits) + 0.00180606 glycerol teichoic acid (n=45), linked, unsubstituted + 0.00180606 glycerol teichoic acid (n=45), linked, D-ala substituted + 0.00180606 glycerol teichoic acid (n=45), linked, glucose substituted + 0.00858713 Diisoheptadecanoylphosphatidylethanolamine + 0.00858713 Dianteisoheptadecanoylphosphatidylethanolamine + 0.00858713 Diisoheptadecanoylphosphatidylglycerol + 0.00858713 Dianteisoheptadecanoylphosphatidylglycerol + 0.00180606 Stearoyllipoteichoic acid (n=24), linked, unsubstituted + 0.00180606 Isoheptadecanoyllipoteichoic acid (n=24), linked, unsubstituted + 0.00180606 Anteisoheptadecanoyllipoteichoic acid (n=24), linked, unsubstituted + 0.00180606 Stearoyllipoteichoic acid (n=24), linked, glucose substituted + 0.00180606 Isoheptadecanoyllipoteichoic acid (n=24), linked, glucose substituted + 0.00180606 Anteisoheptadecanoyllipoteichoic acid (n=24), linked, glucose substituted + 0.00180606 Stearoyllipoteichoic acid (n=24), linked, N-acetyl-D-glucosamine + 0.00180606 Isoheptadecanoyllipoteichoic acid (n=24), linked, N-acetyl-D-glucosamine + 0.00180606 Anteisoheptadecanoyllipoteichoic acid (n=24), linked, N-acetyl-D-glucosamine + 0.00180606 Stearoyllipoteichoic acid (n=24), linked, D-alanine substituted + 0.00180606 Isoheptadecanoyllipoteichoic acid (n=24), linked, D-alanine substituted + 0.00180606 Anteisoheptadecanoyllipoteichoic acid (n=24), linked, D-alanine substituted + 0.00858713 Stearoylcardiolipin (B. subtilis) + 0.00858713 Isoheptadecanoylcardiolipin (B. subtilis) + 0.00858713 Anteisoheptadecanoylcardiolipin (B. subtilis) + Protein biosynthesis + DNA replication + RNA transcription => 45.354 H2O + 41.257 ADP + 41.2491 Phosphate + 0.184896 PPi + 0.00793966 Dimethylbenzimidazole + 0.00793966 Cobinamide + Biomass + 0.00793966 apo-ACP + 0.00722423 Peptidoglycan polymer (n-1 subunits)  (cytosol)

14. Teichoic acid (glucose substituted) export, EC 3.6.3.40
   Prenol-45n teichoic acid-glucose substituted + Peptidoglycan polymer (n-1 subunits) <=> H+ + Undecaprenylphosphate + glycerol teichoic acid (n=45), linked, glucose substituted  (cytosol)
   Genes: 1590_._604_._peg_._1633 and 1590_._604_._peg_._1634

15. Teichoic acid (unsubstituted) export, EC 3.6.3.40
   Prenol-45n teichoic acid + Peptidoglycan polymer (n-1 subunits) <=> H+ + Undecaprenylphosphate + glycerol teichoic acid (n=45), linked, unsubstituted  (cytosol)
   Genes: 1590_._604_._peg_._1633 and 1590_._604_._peg_._1634

16. Teichoic acid (D-alanine substituted) export, EC 3.6.3.40
   Prenol-45n teichoic acid-alanine substituted + Peptidoglycan polymer (n-1 subunits) <=> H+ + Undecaprenylphosphate + glycerol teichoic acid (n=45), linked, D-ala substituted  (cytosol)
   Genes: 1590_._604_._peg_._1633 and 1590_._604_._peg_._1634

17. Peptidoglycan subunit synthesis
   Undecaprenyl-diphospho-N-acetylmuramoyl--N-acetylglucosamine-L-ala-D-glu-meso-2-6-diaminopimeloyl-D-ala-D-ala + Peptidoglycan polymer (n-1 subunits) <=> Bactoprenyl diphosphate + Peptidoglycan polymer (n subunits)  (cytosol)
   Genes: 1590_._604_._peg_._131 or 1590_._604_._peg_._330

18. methionyl aminopeptidase
   H2O + ala-L-Thr-L <=> L-Alanine + L-Threonine  (cytosol)
   Genes: 1590_._604_._peg_._1543 or 1590_._604_._peg_._283

19. aminopeptidase, EC 3.4.13.18
   H2O + Ala-Gln <=> L-Alanine + L-Glutamine  (cytosol)
   Genes: 1590_._604_._peg_._1543 or 1590_._604_._peg_._283

20. aminopeptidase, EC 3.4.13.18
   H2O + ala-L-asp-L <=> L-Alanine + L-Aspartate  (cytosol)
   Genes: 1590_._604_._peg_._1543 or 1590_._604_._peg_._283

21. aminopeptidase, EC 3.4.13.18
   H2O + Ala-His <=> L-Alanine + L-Histidine  (cytosol)
   Genes: 1590_._604_._peg_._1543 or 1590_._604_._peg_._283

22. methionyl aminopeptidase
   H2O + H+ + met-L-ala-L <=> L-Alanine + L-Methionine  (cytosol)
   Genes: 1590_._604_._peg_._1543 or 1590_._604_._peg_._283

23. aminopeptidase, EC 3.4.13.18
   H2O + Gly-Met <=> Glycine + L-Methionine  (cytosol)
   Genes: 1590_._604_._peg_._1543 or 1590_._604_._peg_._283

24. Gly-Leu aminopeptidase, EC 3.4.11.2
   H2O + Gly-Leu <=> Glycine + L-Leucine  (cytosol)
   Genes: 1590_._604_._peg_._1543 or 1590_._604_._peg_._283

25. Glycodeoxycholate amidohydrolase, EC 3.5.1.24
   H2O + Glycodeoxycholate <=> Glycine + Deoxycholate  (cytosol)
   Genes: 1590_._604_._peg_._2504 or 1590_._604_._peg_._3201

26. methionyl aminopeptidase
   H2O + gly-asn-L <=> Glycine + L-Asparagine  (cytosol)
   Genes: 1590_._604_._peg_._1543 or 1590_._604_._peg_._283

27. Taurodeoxycholate amidohydrolase, EC 3.5.1.24
   H2O + Taurodeoxycholate <=> Taurine + Deoxycholate  (cytosol)
   Genes: 1590_._604_._peg_._2504 or 1590_._604_._peg_._3201

28. L-Histidinol:NAD+ oxidoreductase, EC 1.1.1.23
   H2O + 2 NAD + L-Histidinol <=> 2 NADH + 3 H+ + L-Histidine  (cytosol)
   Genes: 1590_._604_._peg_._2102

29. thiazole phosphate synthesis
   ATP + L-Tyrosine + L-Cysteine + 1-deoxy-D-xylulose5-phosphate => H2O + CO2 + PPi + AMP + L-Alanine + 2 H+ + 4-Methyl-5--2-phosphoethyl-thiazole + 4-Hydroxy-benzylalcohol  (cytosol)
   Genes: 1590_._604_._peg_._1756

30. O-Succinyl-L-homoserine succinate-lyase (adding cysteine), EC 2.5.1.48
   Succinate + H+ + Cystathionine <=> L-Cysteine + O-Succinyl-L-homoserine  (cytosol)
   Genes: 1590_._604_._peg_._3210

31. O-Acylcarnitine acylhydrolase, EC 3.1.1.28
   H2O + O-Acylcarnitine <=> Carboxylic acid + H+ + Carnitine  (cytosol)
   Genes: 1590_._604_._peg_._1791

32. rxn07056, EC 3.5.1.1, 3.5.1.12, 3.5.1.19
   H2O + Amide <=> NH3 + Carboxylic acid  (cytosol)
   Genes: 1590_._604_._peg_._2046 or 1590_._604_._peg_._2113 or 1590_._604_._peg_._2250 or 1590_._604_._peg_._3043

33. palmitoyl-lipoteichoic acid synthesis (n=24), linked, glucose substituted, EC 2.4.1.52
   24 UDP-glucose + Palmitoyllipoteichoic acid (n=24), linked, unsubstituted <=> 24 UDP + Palmitoyllipoteichoic acid (n=24), linked, glucose substituted  (cytosol)
   Genes: 1590_._604_._peg_._408 or 1590_._604_._peg_._409 or 1590_._604_._peg_._417

34. [Acyl-carrier-protein] acetyltransferase
   CoA + Myristoyl-ACP <=> Myristoyl-CoA + ACP  (cytosol)
   Genes: 1590_._604_._peg_._212

35. stearyl-ACP:[acyl-carrier-protein] transferase, EC 2.3.1.3
   CoA + H+ + Octodecanoyl-ACP <=> strcoa + ACP  (cytosol)
   Genes: 1590_._604_._peg_._212

36. 13-methyl-tetra-decanoyl-ACP:[acyl-carrier-protein] transferase, EC 2.3.1.0
   CoA + 2 H+ + 13-methyl-tetra-decanoyl-ACP <=> fa3coa + ACP  (cytosol)
   Genes: 1590_._604_._peg_._212

37. 2-methylbutanoyl-CoA:[acyl-carrier-protein] transferase, EC 2.3.1.0
   2-Methylbutyryl-CoA + ACP <=> CoA + H+ + 2-methylbutyryl-ACP  (cytosol)
   Genes: 1590_._604_._peg_._212

38. 4-methyl-3-oxo-hexanoyl-ACP:malonyl-[acyl-carrier-protein] C-acyltransferase (decarboxylating), EC 2.3.1.0
   Malonyl-acyl-carrierprotein- + 2-methylbutyryl-ACP => CO2 + ACP + 4-methyl-3-oxo-hexanoyl-ACP  (cytosol)
   Genes: (1590_._604_._peg_._1118 or 1590_._604_._peg_._214) and 1590_._604_._peg_._210

39. 2-methylpropionyl-CoA:[acyl-carrier-protein] transferase, EC 2.3.1.0
   Isobutyryl-CoA + ACP <=> CoA + H+ + isobutyryl-ACP  (cytosol)
   Genes: 1590_._604_._peg_._212

40. 2-methylpropionyl-ACP:malonyl-[acyl-carrier-protein] C-acyltransferase (decarboxylating), EC 2.3.1.0
   Malonyl-acyl-carrierprotein- + isobutyryl-ACP => CO2 + ACP + 4-methyl-3-oxo-pentanoyl-ACP  (cytosol)
   Genes: (1590_._604_._peg_._1118 or 1590_._604_._peg_._214) and 1590_._604_._peg_._210

41. 14-methyl-hexa-decanoyl-ACP:[acyl-carrier-protein] transferase, EC 2.3.1.0
   CoA + 2 H+ + 14-methyl-hexa-decanoyl-ACP <=> fa12coa + ACP  (cytosol)
   Genes: 1590_._604_._peg_._212

42. anteisoheptadecanoyl-glycerol-3-phosphate O-acyltransferase, EC 2.3.1.15
   Glycerol-3-phosphate + fa12coa => CoA + 1-anteisoheptadecanoyl-sn-glycerol 3-phosphate  (cytosol)

43. anteisoheptadecanoyl-1-acylglycerol-3-phosphate O-acyltransferase, EC 2.3.1.51
   fa12coa + 1-anteisoheptadecanoyl-sn-glycerol 3-phosphate => CoA + H+ + 1,2-dianteisoheptadecanoyl-sn-glycerol 3-phosphate  (cytosol)

44. anteisoheptadecanoyl-phosphatidate cytidylyltransferase, EC 2.7.7.41
   CTP + 1,2-dianteisoheptadecanoyl-sn-glycerol 3-phosphate <=> PPi + H+ + CDP-1,2-dianteisoheptadecanoylglycerol  (cytosol)
   Genes: 1590_._604_._peg_._2548

45. anteisoheptadecanoyl-CDPdiacylglycerol:sn-glycerol-3-phosphate 3-phosphatidyltransferase, EC 2.7.8.5
   Glycerol-3-phosphate + CDP-1,2-dianteisoheptadecanoylglycerol <=> CMP + Dianteisoheptadecanoylphosphatidylglycerophosphate  (cytosol)
   Genes: 1590_._604_._peg_._2328

46. anteisoheptadecanoyl-Phosphatidylglycerophosphate phosphohydrolase, EC 3.1.3.27
   H2O + Dianteisoheptadecanoylphosphatidylglycerophosphate => Phosphate + H+ + Dianteisoheptadecanoylphosphatidylglycerol  (cytosol)

47. anteisoheptadecanoyl-cardiolipin synthase
   2 Dianteisoheptadecanoylphosphatidylglycerol => Glycerol + Anteisoheptadecanoylcardiolipin (B. subtilis)  (cytosol)

48. Glycerophosphodiester phosphodiesterase (Glycerophosphoglycerol), EC 3.1.4.46
   H2O + Glycerophosphoglycerol <=> H+ + Glycerol-3-phosphate + Glycerol  (cytosol)
   Genes: 1590_._604_._peg_._1990 or 1590_._604_._peg_._300 or 1590_._604_._peg_._393

49. isopentadecanoyl-CDPdiacylglycerol:sn-glycerol-3-phosphate 3-phosphatidyltransferase, EC 2.7.8.5
   Glycerol-3-phosphate + CDP-1,2-diisopentadecanoylglycerol <=> CMP + Diisopentadecanoylphosphatidylglycerophosphate  (cytosol)
   Genes: 1590_._604_._peg_._2328

50. anteisopentadecanoyl-CDPdiacylglycerol:sn-glycerol-3-phosphate 3-phosphatidyltransferase, EC 2.7.8.5
   Glycerol-3-phosphate + CDP-1,2-dianteisopentadecanoylglycerol <=> CMP + Dianteisopentadecanoylphosphatidylglycerophosphate  (cytosol)
   Genes: 1590_._604_._peg_._2328

51. Phosphatidylglycerol synthase (n-C16:0), EC 2.7.8.5
   Glycerol-3-phosphate + CDP-1,2-dihexadecanoylglycerol <=> CMP + Phosphatidylglycerophosphate dihexadecanoyl  (cytosol)
   Genes: 1590_._604_._peg_._2328

52. Phosphatidylglycerol synthase (n-C18:1), EC 2.7.8.5
   Glycerol-3-phosphate + CDP-1,2-dioctadec-11-enoylglycerol <=> CMP + Phosphatidylglycerophosphate dioctadec-11-enoyl  (cytosol)
   Genes: 1590_._604_._peg_._2328

53. isohexadecanoyl-CDPdiacylglycerol:sn-glycerol-3-phosphate 3-phosphatidyltransferase, EC 2.7.8.5
   Glycerol-3-phosphate + CDP-1,2-diisohexadecanoylglycerol <=> CMP + Diisohexadecanoylphosphatidylglycerophosphate  (cytosol)
   Genes: 1590_._604_._peg_._2328

54. Phosphatidylglycerol synthase (n-C18:0), EC 2.7.8.5
   Glycerol-3-phosphate + CDP-1,2-dioctadecanoylglycerol <=> CMP + Phosphatidylglycerophosphate dioctadecanoyl  (cytosol)
   Genes: 1590_._604_._peg_._2328

55. Phosphatidylglycerol synthase (n-C14:1), EC 2.7.8.5
   Glycerol-3-phosphate + CDP-1,2-ditetradec-7-enoylglycerol <=> CMP + Phosphatidylglycerophosphate ditetradec-7-enoyl  (cytosol)
   Genes: 1590_._604_._peg_._2328

56. Phosphatidylglycerol synthase (n-C14:0), EC 2.7.8.5
   Glycerol-3-phosphate + CDP-1,2-ditetradecanoylglycerol <=> CMP + Phosphatidylglycerophosphate ditetradecanoyl  (cytosol)
   Genes: 1590_._604_._peg_._2328

57. isoheptadecanoyl-CDPdiacylglycerol:sn-glycerol-3-phosphate 3-phosphatidyltransferase, EC 2.7.8.5
   Glycerol-3-phosphate + CDP-1,2-diisoheptadecanoylglycerol <=> CMP + Diisoheptadecanoylphosphatidylglycerophosphate  (cytosol)
   Genes: 1590_._604_._peg_._2328

58. isoheptadecanoyl-Phosphatidylglycerophosphate phosphohydrolase, EC 3.1.3.27
   H2O + Diisoheptadecanoylphosphatidylglycerophosphate => Phosphate + H+ + Diisoheptadecanoylphosphatidylglycerol  (cytosol)

59. isoheptadecanoyl-cardiolipin synthase
   2 Diisoheptadecanoylphosphatidylglycerol => Glycerol + Isoheptadecanoylcardiolipin (B. subtilis)  (cytosol)

60. isotetradecanoyl-CDPdiacylglycerol:sn-glycerol-3-phosphate 3-phosphatidyltransferase, EC 2.7.8.5
   Glycerol-3-phosphate + CDP-1,2-diisotetradecanoylglycerol <=> CMP + Diisotetradecanoylphosphatidylglycerophosphate  (cytosol)
   Genes: 1590_._604_._peg_._2328

61. Phosphatidylglycerol synthase (n-C12:0), EC 2.7.8.5
   Glycerol-3-phosphate + CDP-1,2-didodecanoylglycerol <=> CMP + Phosphatidylglycerophosphate didodecanoyl  (cytosol)
   Genes: 1590_._604_._peg_._2328

62. Phosphatidylglycerol synthase (n-C16:1), EC 2.7.8.5
   Glycerol-3-phosphate + CDP-1,2-dihexadec-9-enoylglycerol <=> CMP + Phosphatidylglycerophosphate dihexadec-9-enoyl  (cytosol)
   Genes: 1590_._604_._peg_._2328

63. isoheptadecanoyl-glycerol-3-phosphate O-acyltransferase, EC 2.3.1.15
   Glycerol-3-phosphate + fa11coa => CoA + 1-isoheptadecanoyl-sn-glycerol 3-phosphate  (cytosol)

64. isoheptadecanoyl-1-acylglycerol-3-phosphate O-acyltransferase, EC 2.3.1.51
   fa11coa + 1-isoheptadecanoyl-sn-glycerol 3-phosphate => CoA + H+ + 1,2-diisoheptadecanoyl-sn-glycerol 3-phosphate  (cytosol)

65. isoheptadecanoyl-phosphatidate cytidylyltransferase, EC 2.7.7.41
   CTP + 1,2-diisoheptadecanoyl-sn-glycerol 3-phosphate <=> PPi + H+ + CDP-1,2-diisoheptadecanoylglycerol  (cytosol)
   Genes: 1590_._604_._peg_._2548

66. isoheptadecanoyl-CDPdiacylglycerol-serine O-phosphatidyltransferase, EC 2.7.8.8
   L-Serine + CDP-1,2-diisoheptadecanoylglycerol => CMP + 2 H+ + Diisoheptadecanoylphosphatidylserine  (cytosol)

67. isoheptadecanoyl-phosphatidylserine decarboxylase, EC 4.1.1.65
   2 H+ + Diisoheptadecanoylphosphatidylserine => CO2 + Diisoheptadecanoylphosphatidylethanolamine  (cytosol)

68. isoheptadecanoyl-Diacylglycerol kinase, EC 2.7.1.107
   ADP + 1,2-diisoheptadecanoyl-sn-glycerol 3-phosphate => ATP + 1,2-Diisoheptadecanoyl-sn-glycerol  (cytosol)

69. isoheptadecanoyl-UDP-glucosyltransferase (monoglucosyl)
   UDP-glucose + 1,2-Diisoheptadecanoyl-sn-glycerol => UDP + Monoglucosyl-1,2 diisoheptadecanoylglycerol  (cytosol)

70. isoheptadecanoyl-UDP-glucosyltransferase (diglucosyl)
   UDP-glucose + Monoglucosyl-1,2 diisoheptadecanoylglycerol => UDP + Diglucosyl-1,2 diisoheptadecanoylglycerol  (cytosol)

71. isoheptadecanoyl-lipoteichoic acid synthesis (n=24), linked, unsubstituted, EC 2.7.8.12
   24 CDPglycerol + Diglucosyl-1,2 diisoheptadecanoylglycerol => 24 CMP + 24 H+ + Isoheptadecanoyllipoteichoic acid (n=24), linked, unsubstituted  (cytosol)

72. isoheptadecanoyl-lipoteichoic acid synthesis (n=24), linked, glucose substituted, EC 2.4.1.52
   24 UDP-glucose + Isoheptadecanoyllipoteichoic acid (n=24), linked, unsubstituted <=> 24 UDP + Isoheptadecanoyllipoteichoic acid (n=24), linked, glucose substituted  (cytosol)
   Genes: 1590_._604_._peg_._408 or 1590_._604_._peg_._409 or 1590_._604_._peg_._417

73. isoheptadecanoyl-lipoteichoic acid synthesis (n=24), unlinked, D-alanine substituted
   24 ATP + 24 D-Alanine + Isoheptadecanoyllipoteichoic acid (n=24), linked, unsubstituted => 24 PPi + 24 AMP + 48 H+ + Isoheptadecanoyllipoteichoic acid (n=24), linked, D-alanine substituted  (cytosol)
   Genes: 1590_._604_._peg_._2517

74. isoheptadecanoyl-lipoteichoic acid synthesis (n=24), linked, N-acetylglucosamine substituted, EC 2.7.8.-
   24 UDP-N-acetylglucosamine + Isoheptadecanoyllipoteichoic acid (n=24), linked, unsubstituted => 24 UDP + Isoheptadecanoyllipoteichoic acid (n=24), linked, N-acetyl-D-glucosamine  (cytosol)

75. Lysophospholipase L2 (2-acylglycerophosphotidate, n-C18:0), EC 3.1.1.5
   2 H+ + Glycerol-3-phosphate + ocdca => H2O + 2-octadecanoyl-sn-glycerol 3-phosphate  (cytosol)

76. Phospholipase A1 (phosphatidate, n-C18:0) (periplasm), EC 3.1.1.32
   H+ + ocdca + 2-octadecanoyl-sn-glycerol 3-phosphate => H2O + 1,2-dioctadecanoyl-sn-glycerol 3-phosphate  (cytosol)

77. CDP-diacylglycerol synthetase (n-C18:0), EC 2.7.7.41
   CTP + 1,2-dioctadecanoyl-sn-glycerol 3-phosphate <=> PPi + H+ + CDP-1,2-dioctadecanoylglycerol  (cytosol)
   Genes: 1590_._604_._peg_._2548

78. diacylglycerol kinase (n-C18:0), EC 2.7.1.107
   ADP + 1,2-dioctadecanoyl-sn-glycerol 3-phosphate => ATP + 1,2-Diacyl-sn-glycerol dioctadecanoyl  (cytosol)

79. stearoyl-UDP-glucosyltransferase (monoglucosyl)
   UDP-glucose + 1,2-Diacyl-sn-glycerol dioctadecanoyl => UDP + Monoglucosyl-1,2 distearoylglycerol  (cytosol)

80. stearoyl-UDP-glucosyltransferase (diglucosyl)
   UDP-glucose + Monoglucosyl-1,2 distearoylglycerol => UDP + Diglucosyl-1,2 distearoylglycerol  (cytosol)

81. stearoyl-lipoteichoic acid synthesis (n=24), linked, unsubstituted, EC 2.7.8.12
   24 CDPglycerol + Diglucosyl-1,2 distearoylglycerol => 24 CMP + 24 H+ + Stearoyllipoteichoic acid (n=24), linked, unsubstituted  (cytosol)

82. stearoyl-lipoteichoic acid synthesis (n=24), linked, glucose substituted, EC 2.4.1.52
   24 UDP-glucose + Stearoyllipoteichoic acid (n=24), linked, unsubstituted <=> 24 UDP + Stearoyllipoteichoic acid (n=24), linked, glucose substituted  (cytosol)
   Genes: 1590_._604_._peg_._408 or 1590_._604_._peg_._409 or 1590_._604_._peg_._417

83. stearoyl-lipoteichoic acid synthesis (n=24), unlinked, D-alanine substituted
   24 ATP + 24 D-Alanine + Stearoyllipoteichoic acid (n=24), linked, unsubstituted => 24 PPi + 24 AMP + 48 H+ + Stearoyllipoteichoic acid (n=24), linked, D-alanine substituted  (cytosol)
   Genes: 1590_._604_._peg_._2517

84. stearoyl-lipoteichoic acid synthesis (n=24), linked, N-acetylglucosamine substituted, EC 2.7.8.-
   24 UDP-N-acetylglucosamine + Stearoyllipoteichoic acid (n=24), linked, unsubstituted => 24 UDP + Stearoyllipoteichoic acid (n=24), linked, N-acetyl-D-glucosamine  (cytosol)

85. anteisoheptadecanoyl-CDPdiacylglycerol-serine O-phosphatidyltransferase, EC 2.7.8.8
   L-Serine + CDP-1,2-dianteisoheptadecanoylglycerol => CMP + 2 H+ + Dianteisoheptadecanoylphosphatidylserine  (cytosol)

86. anteisoheptadecanoyl-phosphatidylserine decarboxylase, EC 4.1.1.65
   2 H+ + Dianteisoheptadecanoylphosphatidylserine => CO2 + Dianteisoheptadecanoylphosphatidylethanolamine  (cytosol)

87. anteisoheptadecanoyl-Diacylglycerol kinase, EC 2.7.1.107
   ADP + 1,2-dianteisoheptadecanoyl-sn-glycerol 3-phosphate => ATP + 1,2-Dianteisoheptadecanoyl-sn-glycerol  (cytosol)

88. anteisoheptadecanoyl-UDP-glucosyltransferase (monoglucosyl)
   UDP-glucose + 1,2-Dianteisoheptadecanoyl-sn-glycerol => UDP + Monoglucosyl-1,2 dianteisoheptadecanoylglycerol  (cytosol)

89. anteisoheptadecanoyl-UDP-glucosyltransferase (diglucosyl)
   UDP-glucose + Monoglucosyl-1,2 dianteisoheptadecanoylglycerol => UDP + Diglucosyl-1,2 dianteisoheptadecanoylglycerol  (cytosol)

90. anteisoheptadecanoyl-lipoteichoic acid synthesis (n=24), linked, unsubstituted, EC 2.7.8.12
   24 CDPglycerol + Diglucosyl-1,2 dianteisoheptadecanoylglycerol => 24 CMP + 24 H+ + Anteisoheptadecanoyllipoteichoic acid (n=24), linked, unsubstituted  (cytosol)

91. anteisoheptadecanoyl-lipoteichoic acid synthesis (n=24), linked, glucose substituted, EC 2.4.1.52
   24 UDP-glucose + Anteisoheptadecanoyllipoteichoic acid (n=24), linked, unsubstituted <=> 24 UDP + Anteisoheptadecanoyllipoteichoic acid (n=24), linked, glucose substituted  (cytosol)
   Genes: 1590_._604_._peg_._408 or 1590_._604_._peg_._409 or 1590_._604_._peg_._417

92. anteisoheptadecanoyl-lipoteichoic acid synthesis (n=24), unlinked, D-alanine substituted
   24 ATP + 24 D-Alanine + Anteisoheptadecanoyllipoteichoic acid (n=24), linked, unsubstituted => 24 PPi + 24 AMP + 48 H+ + Anteisoheptadecanoyllipoteichoic acid (n=24), linked, D-alanine substituted  (cytosol)
   Genes: 1590_._604_._peg_._2517

93. anteisoheptadecanoyl-lipoteichoic acid synthesis (n=24), linked, N-acetylglucosamine substituted, EC 2.7.8.-
   24 UDP-N-acetylglucosamine + Anteisoheptadecanoyllipoteichoic acid (n=24), linked, unsubstituted => 24 UDP + Anteisoheptadecanoyllipoteichoic acid (n=24), linked, N-acetyl-D-glucosamine  (cytosol)

94. 12-methyl-tetra-decanoyl-ACP:[acyl-carrier-protein] transferase, EC 2.3.1.0
   CoA + 2 H+ + 12-methyl-tetra-decanoyl-ACP <=> fa4coa + ACP  (cytosol)
   Genes: 1590_._604_._peg_._212

95. 12-methyl-tridecanoyl-ACP:[acyl-carrier-protein] transferase, EC 2.3.1.0
   CoA + 2 H+ + 12-methyl-tridecanoyl-ACP <=> fa1coa + ACP  (cytosol)
   Genes: 1590_._604_._peg_._212

96. 15-methyl-hexa-decanoyl-ACP:[acyl-carrier-protein] transferase, EC 2.3.1.0
   CoA + 2 H+ + 15-methyl-hexa-decanoyl-ACP <=> fa11coa + ACP  (cytosol)
   Genes: 1590_._604_._peg_._212

97. 14-methyl-pentadecanoyl-ACP:[acyl-carrier-protein] transferase, EC 2.3.1.0
   CoA + 2 H+ + 14-methyl-pentadecanoyl-ACP <=> fa6coa + ACP  (cytosol)
   Genes: 1590_._604_._peg_._212

98. 3-methylbutanoyl-CoA:[acyl-carrier-protein] transferase, EC 2.3.1.0
   Isovaleryl-CoA + ACP <=> CoA + H+ + isovaleryl-ACP  (cytosol)
   Genes: 1590_._604_._peg_._212

99. 3-methylbutanoyl-ACP:malonyl-[acyl-carrier-protein] C-acyltransferase (decarboxylating), EC 2.3.1.0
   Malonyl-acyl-carrierprotein- + isovaleryl-ACP => CO2 + ACP + 5-methyl-3-oxo-hexanoyl-ACP  (cytosol)
   Genes: (1590_._604_._peg_._1118 or 1590_._604_._peg_._214) and 1590_._604_._peg_._210

100. 5-methyl-3-oxo-hexanoyl-ACP:NADP+ oxidoreductase, EC 1.1.1.0
   NADPH + H+ + 5-methyl-3-oxo-hexanoyl-ACP => NADP + 5-methyl-3-hydroxy-hexanoyl-ACP  (cytosol)

101. 5-methyl-3-hydroxy-hexanoyl-ACP hydro-lyase, EC 4.2.1.0
   5-methyl-3-hydroxy-hexanoyl-ACP => H2O + 5-methyl-trans-hex-2-enoyl-ACP  (cytosol)

102. 5-methyl-trans-hex-2-enoyl-ACP:NAD+ oxidoreductase (A-specific), EC 1.3.1.0
   NADH + H+ + 5-methyl-trans-hex-2-enoyl-ACP => NAD + 5-methyl-hexanoyl-ACP  (cytosol)
   Genes: 1590_._604_._peg_._201

103. 5-methyl-hexanoyl-ACP:malonyl-[acyl-carrier-protein] C-acyltransferase (decarboxylating), EC 2.3.1.0
   Malonyl-acyl-carrierprotein- + 5-methyl-hexanoyl-ACP => CO2 + ACP + 7-methyl-3-oxo-octanoyl-ACP  (cytosol)
   Genes: (1590_._604_._peg_._1118 or 1590_._604_._peg_._214) and 1590_._604_._peg_._210

104. 7-methyl-3-oxo-octanoyl-ACP:NADP+ oxidoreductase, EC 1.1.1.0
   NADPH + H+ + 7-methyl-3-oxo-octanoyl-ACP => NADP + 7-methyl-3-hydroxy-octanoyl-ACP  (cytosol)

105. 7-methyl-3-hydroxy-octanoyl-ACP hydro-lyase, EC 4.2.1.0
   7-methyl-3-hydroxy-octanoyl-ACP => H2O + 7-methyl-trans-oct-2-enoyl-ACP  (cytosol)

106. 7-methyl-trans-oct-2-enoyl-ACP:NAD+ oxidoreductase (A-specific), EC 1.3.1.0
   NADH + H+ + 7-methyl-trans-oct-2-enoyl-ACP => NAD + 7-methyl-octanoyl-ACP  (cytosol)
   Genes: 1590_._604_._peg_._201

107. 7-methyl-octanoyl-ACP:malonyl-[acyl-carrier-protein] C-acyltransferase (decarboxylating), EC 2.3.1.0
   Malonyl-acyl-carrierprotein- + 7-methyl-octanoyl-ACP => CO2 + ACP + 9-methyl-3-oxo-decanoyl-ACP  (cytosol)
   Genes: (1590_._604_._peg_._1118 or 1590_._604_._peg_._214) and 1590_._604_._peg_._210

108. 9-methyl-3-oxo-decanoyl-ACP:NADP+ oxidoreductase, EC 1.1.1.0
   NADPH + H+ + 9-methyl-3-oxo-decanoyl-ACP => NADP + 9-methyl-3-hydroxy-decanoyl-ACP  (cytosol)

109. 9-methyl-3-hydroxy-decanoyl-ACP hydro-lyase, EC 4.2.1.0
   9-methyl-3-hydroxy-decanoyl-ACP => H2O + 9-methyl-trans-dec-2-enoyl-ACP  (cytosol)

110. 9-methyl-trans-dec-2-enoyl-ACP:NAD+ oxidoreductase (A-specific), EC 1.3.1.0
   NADH + H+ + 9-methyl-trans-dec-2-enoyl-ACP => NAD + 9-methyl-decanoyl-ACP  (cytosol)
   Genes: 1590_._604_._peg_._201

111. 9-methyl-decanoyl-ACP:malonyl-[acyl-carrier-protein] C-acyltransferase (decarboxylating), EC 2.3.1.0
   Malonyl-acyl-carrierprotein- + 9-methyl-decanoyl-ACP => CO2 + ACP + 11-methyl-3-oxo-dodecanoyl-ACP  (cytosol)
   Genes: (1590_._604_._peg_._1118 or 1590_._604_._peg_._214) and 1590_._604_._peg_._210

112. 11-methyl-3-oxo-dodecanoyl-ACP:NADP+ oxidoreductase, EC 1.1.1.0
   NADPH + H+ + 11-methyl-3-oxo-dodecanoyl-ACP => NADP + 11-methyl-3-hydroxy-dodecanoyl-ACP  (cytosol)

113. 11-methyl-3-hydroxy-dodecanoyl-ACP hydro-lyase, EC 4.2.1.0
   11-methyl-3-hydroxy-dodecanoyl-ACP => H2O + 11-methyl-trans-dodec-2-enoyl-ACP  (cytosol)

114. 11-methyl-trans-dodec-2-enoyl-ACP:NAD+ oxidoreductase (A-specific), EC 1.3.1.0
   NADH + H+ + 11-methyl-trans-dodec-2-enoyl-ACP => NAD + 11-methyl-dodecanoyl-ACP  (cytosol)
   Genes: 1590_._604_._peg_._201

115. 11-methyl-dodecanoyl-ACP:malonyl-[acyl-carrier-protein] C-acyltransferase (decarboxylating), EC 2.3.1.0
   Malonyl-acyl-carrierprotein- + 11-methyl-dodecanoyl-ACP => CO2 + ACP + 13-methyl-3-oxo-tetra-decanoyl-ACP  (cytosol)
   Genes: (1590_._604_._peg_._1118 or 1590_._604_._peg_._214) and 1590_._604_._peg_._210

116. 13-methyl-3-oxo-tetra-decanoyl-ACP:NADP+ oxidoreductase, EC 1.1.1.0
   NADPH + H+ + 13-methyl-3-oxo-tetra-decanoyl-ACP => NADP + 13-methyl-3-hydroxy-tetra-decanoyl-ACP  (cytosol)

117. 13-methyl-3-hydroxy-tetra-decanoyl-ACP hydro-lyase, EC 4.2.1.0
   13-methyl-3-hydroxy-tetra-decanoyl-ACP => H2O + 13-methyl-trans-tetra-dec-2-enoyl-ACP  (cytosol)

118. 13-methyl-trans-tetra-dec-2-enoyl-ACP:NAD+ oxidoreductase (A-specific), EC 1.3.1.0
   NADH + H+ + 13-methyl-trans-tetra-dec-2-enoyl-ACP => NAD + 13-methyl-tetra-decanoyl-ACP  (cytosol)
   Genes: 1590_._604_._peg_._201

119. 13-methyl-tetra-decanoyl-ACP:malonyl-[acyl-carrier-protein] C-acyltransferase (decarboxylating), EC 2.3.1.0
   Malonyl-acyl-carrierprotein- + 13-methyl-tetra-decanoyl-ACP => CO2 + ACP + 15-methyl-3-oxo-hexa-decanoyl-ACP  (cytosol)
   Genes: (1590_._604_._peg_._1118 or 1590_._604_._peg_._214) and 1590_._604_._peg_._210

120. 15-methyl-3-oxo-hexa-decanoyl-ACP:NADP+ oxidoreductase, EC 1.1.1.0
   NADPH + H+ + 15-methyl-3-oxo-hexa-decanoyl-ACP => NADP + 15-methyl-3-hydroxy-hexa-decanoyl-ACP  (cytosol)

121. 15-methyl-3-hydroxy-hexa-decanoyl-ACP hydro-lyase, EC 4.2.1.0
   15-methyl-3-hydroxy-hexa-decanoyl-ACP => H2O + 15-methyl-trans-hexa-dec-2-enoyl-ACP  (cytosol)

122. 15-methyl-trans-hexa-dec-2-enoyl-ACP:NAD+ oxidoreductase (A-specific), EC 1.3.1.0
   NADH + H+ + 15-methyl-trans-hexa-dec-2-enoyl-ACP => NAD + 15-methyl-hexa-decanoyl-ACP  (cytosol)
   Genes: 1590_._604_._peg_._201

123. 4-methyl-3-oxo-hexanoyl-ACP:NADP+ oxidoreductase, EC 1.1.1.0
   NADPH + H+ + 4-methyl-3-oxo-hexanoyl-ACP => NADP + 4-methyl-3-hydroxy-hexanoyl-ACP  (cytosol)

124. 4-methyl-3-hydroxy-hexanoyl-ACP hydro-lyase, EC 4.2.1.0
   4-methyl-3-hydroxy-hexanoyl-ACP => H2O + 4-methyl-trans-hex-2-enoyl-ACP  (cytosol)

125. 4-methyl-trans-hex-2-enoyl-ACP:NAD+ oxidoreductase (A-specific), EC 1.3.1.0
   NADH + H+ + 4-methyl-trans-hex-2-enoyl-ACP => NAD + 4-methyl-hexanoyl-ACP  (cytosol)
   Genes: 1590_._604_._peg_._201

126. 4-methyl-hexanoyl-ACP:malonyl-[acyl-carrier-protein] C-acyltransferase (decarboxylating), EC 2.3.1.0
   Malonyl-acyl-carrierprotein- + 4-methyl-hexanoyl-ACP => CO2 + ACP + 6-methyl-3-oxo-octanoyl-ACP  (cytosol)
   Genes: (1590_._604_._peg_._1118 or 1590_._604_._peg_._214) and 1590_._604_._peg_._210

127. 6-methyl-3-oxo-octanoyl-ACP:NADP+ oxidoreductase, EC 1.1.1.0
   NADPH + H+ + 6-methyl-3-oxo-octanoyl-ACP => NADP + 6-methyl-3-hydroxy-octanoyl-ACP  (cytosol)

128. 6-methyl-3-hydroxy-octanoyl-ACP hydro-lyase, EC 4.2.1.0
   6-methyl-3-hydroxy-octanoyl-ACP => H2O + 6-methyl-trans-oct-2-enoyl-ACP  (cytosol)

129. 6-methyl-trans-oct-2-enoyl-ACP:NAD+ oxidoreductase (A-specific), EC 1.3.1.0
   NADH + H+ + 6-methyl-trans-oct-2-enoyl-ACP => NAD + 6-methyl-octanoyl-ACP  (cytosol)
   Genes: 1590_._604_._peg_._201

130. 6-methyl-octanoyl-ACP:malonyl-[acyl-carrier-protein] C-acyltransferase (decarboxylating), EC 2.3.1.0
   Malonyl-acyl-carrierprotein- + 6-methyl-octanoyl-ACP => CO2 + ACP + 8-methyl-3-oxo-decanoyl-ACP  (cytosol)
   Genes: (1590_._604_._peg_._1118 or 1590_._604_._peg_._214) and 1590_._604_._peg_._210

131. 8-methyl-3-oxo-decanoyl-ACP:NADP+ oxidoreductase, EC 1.1.1.0
   NADPH + H+ + 8-methyl-3-oxo-decanoyl-ACP => NADP + 8-methyl-3-hydroxy-decanoyl-ACP  (cytosol)

132. 8-methyl-3-hydroxy-decanoyl-ACP hydro-lyase, EC 4.2.1.0
   8-methyl-3-hydroxy-decanoyl-ACP => H2O + 8-methyl-trans-dec-2-enoyl-ACP  (cytosol)

133. 8-methyl-trans-dec-2-enoyl-ACP:NAD+ oxidoreductase (A-specific), EC 1.3.1.0
   NADH + H+ + 8-methyl-trans-dec-2-enoyl-ACP => NAD + 8-methyl-decanoyl-ACP  (cytosol)
   Genes: 1590_._604_._peg_._201

134. 8-methyl-decanoyl-ACP:malonyl-[acyl-carrier-protein] C-acyltransferase (decarboxylating), EC 2.3.1.0
   Malonyl-acyl-carrierprotein- + 8-methyl-decanoyl-ACP => CO2 + ACP + 10-methyl-3-oxo-dodecanoyl-ACP  (cytosol)
   Genes: (1590_._604_._peg_._1118 or 1590_._604_._peg_._214) and 1590_._604_._peg_._210

135. 10-methyl-3-oxo-dodecanoyl-ACP:NADP+ oxidoreductase, EC 1.1.1.0
   NADPH + H+ + 10-methyl-3-oxo-dodecanoyl-ACP => NADP + 10-methyl-3-hydroxy-dodecanoyl-ACP  (cytosol)

136. 10-methyl-3-hydroxy-dodecanoyl-ACP hydro-lyase, EC 4.2.1.0
   10-methyl-3-hydroxy-dodecanoyl-ACP => H2O + 10-methyl-trans-dodec-2-enoyl-ACP  (cytosol)

137. 10-methyl-trans-dodec-2-enoyl-ACP:NAD+ oxidoreductase (A-specific), EC 1.3.1.0
   NADH + H+ + 10-methyl-trans-dodec-2-enoyl-ACP => NAD + 10-methyl-dodecanoyl-ACP  (cytosol)
   Genes: 1590_._604_._peg_._201

138. 10-methyl-dodecanoyl-ACP:malonyl-[acyl-carrier-protein] C-acyltransferase (decarboxylating), EC 2.3.1.0
   Malonyl-acyl-carrierprotein- + 10-methyl-dodecanoyl-ACP => CO2 + ACP + 12-methyl-3-oxo-tetra-decanoyl-ACP  (cytosol)
   Genes: (1590_._604_._peg_._1118 or 1590_._604_._peg_._214) and 1590_._604_._peg_._210

139. 12-methyl-3-oxo-tetra-decanoyl-ACP:NADP+ oxidoreductase, EC 1.1.1.0
   NADPH + H+ + 12-methyl-3-oxo-tetra-decanoyl-ACP => NADP + 12-methyl-3-hydroxy-tetra-decanoyl-ACP  (cytosol)

140. 12-methyl-3-hydroxy-tetra-decanoyl-ACP hydro-lyase, EC 4.2.1.0
   12-methyl-3-hydroxy-tetra-decanoyl-ACP => H2O + 12-methyl-trans-tetra-dec-2-enoyl-ACP  (cytosol)

141. 12-methyl-trans-tetra-dec-2-enoyl-ACP:NAD+ oxidoreductase (A-specific), EC 1.3.1.0
   NADH + H+ + 12-methyl-trans-tetra-dec-2-enoyl-ACP => NAD + 12-methyl-tetra-decanoyl-ACP  (cytosol)
   Genes: 1590_._604_._peg_._201

142. 12-methyl-tetra-decanoyl-ACP:malonyl-[acyl-carrier-protein] C-acyltransferase (decarboxylating), EC 2.3.1.0
   Malonyl-acyl-carrierprotein- + 12-methyl-tetra-decanoyl-ACP => CO2 + ACP + 14-methyl-3-oxo-hexa-decanoyl-ACP  (cytosol)
   Genes: (1590_._604_._peg_._1118 or 1590_._604_._peg_._214) and 1590_._604_._peg_._210